One subsystem of AGORA2 Enterococcus faecalis B3042, a genome-scale metabolic model of Enterococcus faecalis B3042, version 2.01: 3 reactions and 1 gene.

reaction | equation | compartment | EC | gene rule | PMID
Myo-Inositol 1-Phosphatase | H2O + 1D-myo-inositol 1-phosphate(2-) → myo-inositol + phosphate | cytosol | 3.1.3.25 | SAE_RS16985 | -
Myo-Inositol 3-Phosphatase | H2O + 1D-myo-inositol 3-phosphate(2-) → myo-inositol + phosphate | cytosol | 3.1.3.25 | SAE_RS16985 | -
Myo-Inositol 4-Phosphatase | H2O + 1D-myo-inositol 4-phosphate(2-) → myo-inositol + phosphate | cytosol | 3.1.3.25 | SAE_RS16985 | -

Subsystem: Inositol phosphate metabolism